Tepidimicrobiaceae_MAG_09_testmultiplegenomes (TheMEMOLab/SalmonMicrobialGenomeAtlas_SMGA): Valine, leucine, and isoleucine metabolism
Organism: an organism or community that the file does not name
4 reactions and 2 genes.

- 2-Oxoglutarate + L-isoleucine ⇌ 3-methyl-2-oxopentanoate + L-glutamate in the cytosol. Isoleucine Transaminase (EC 2.6.1.42), encoded by Tepidimicrobiaceae_MAG_09__testmultiplegenomes.RAST.CDS.2077.
- 2-Oxoglutarate + L-leucine ⇌ 4-methyl-2-oxopentanoate + L-glutamate in the cytosol. Leucine Transaminase (EC 2.6.1.42, 2.6.1.6, 2.6.1.67), encoded by Tepidimicrobiaceae_MAG_09__testmultiplegenomes.RAST.CDS.2077.
- 2-Oxoglutarate + L-valine ⇌ 3-methyl-2-oxobutanoate + L-glutamate in the cytosol. Valine Transaminase (EC 2.6.1.42, 2.6.1.6), encoded by Tepidimicrobiaceae_MAG_09__testmultiplegenomes.RAST.CDS.2077.
- H+ + (S)-methylmalonyl-CoA(5-) → CO2 + Propanoyl-CoA in the cytosol. Methylmalonyl Coenzyme A Decarboxylase (EC 4.1.1.41, 4.1.1.9), encoded by Tepidimicrobiaceae_MAG_09__testmultiplegenomes.RAST.CDS.217.

Genes: Tepidimicrobiaceae_MAG_09__testmultiplegenomes.RAST.CDS.2077, Tepidimicrobiaceae_MAG_09__testmultiplegenomes.RAST.CDS.217